246787.0 (lanl/friendlyNets): Biotin metabolism
Organism: Bacteroides cellulosilyticus
7 reactions and 6 genes.
The model file names no subsystems; reactions are grouped by the subsystem or pathway that their identifiers have in BiGG, VMH, KEGG or MetaCyc, so a group may be only a fragment of its pathway.

- BIOT + ATP → PPi + Biotinyl-5-AMP in the cytosol. Biotin:CoA ligase (AMP-forming) (EC 6.2.1.11, 6.3.4.10, 6.3.4.11), encoded by QUT93405.1.
- Biotinyl-5-AMP + Apo-[carboxylase] ⇌ AMP + H+ + Holo-[carboxylase] in the cytosol. Biotinyl-5'-AMP:apo-[carboxylase] ligase (AMP-forming) (EC 6.3.4.10, 6.3.4.11, 6.3.4.15), encoded by QUT93405.1.
- Pimeloyl-CoA + L-Alanine + H+ → CoA + CO2 + 8-Amino-7-oxononanoate in the cytosol. 6-Carboxyhexanoyl-CoA:L-alanine C-carboxyhexanoyltransferase (decarboxylating) (EC 2.3.1.47), encoded by QUT91873.1.
- 8-Amino-7-oxononanoate + S-Adenosyl-L-methionine ⇌ 7-8-Diaminononanoate + S-Adenosyl-4-methylthio-2-oxobutanoate in the cytosol. S-Adenosyl-L-methionine:8-amino-7-oxononanoate aminotransferase (EC 2.6.1.62), encoded by QUT91872.1.
- ATP + CO2 + 7-8-Diaminononanoate → Dethiobiotin + ADP + Phosphate + 3 H+ in the cytosol. 7,8-Diaminononanoate:carbon-dioxide cyclo-ligase (EC 6.3.3.3), encoded by QUT91876.1.
- O-[S-(6-methoxycarbonylhexanoyl)pantetheine-4'-phosphoryl]-L-serine(1-) residue + H2O ⇌ Methanol + 7-Hydroxy-7-oxoheptanoyl-[acyl-carrier protein] in the cytosol. pimelyl-[acyl-carrier protein] methyl ester hydrolase (EC 3.1.1.85), encoded by QUT92693.1 or QUT91874.1.
- L-Alanine + H+ + 7-Hydroxy-7-oxoheptanoyl-[acyl-carrier protein] → CO2 + 8-Amino-7-oxononanoate + ACP in the cytosol. RXN-11484 (EC 2.3.1.47), encoded by QUT91873.1.